salu_target_model_sco (kaist-sbml/gem): Alternate Carbon Metabolism
Organism: an organism or community that the file does not name
85 reactions and 160 genes.

1. 5-dehydro-D-gluconate reductase (5DGLCNR), EC 1.1.1, 1.1.1.69
   H+ + 5-Dehydro-D-gluconate + NADPH <-> D-Gluconate + NADP+  (cytoplasm)
   Genes: DC74_6593 or DC74_7849 or DC74_1564 or DC74_2314 or DC74_7606 or DC74_4647 or DC74_1847 or DC74_619 or DC74_7660 or DC74_7633

2. gluconokinase (GNK), EC 2.7.1.12
   ATP + D-Gluconate -> 6-Phospho-D-gluconate + H+ + ADP  (cytoplasm)
   Genes: DC74_5055

3. 6-phospho-beta-glucosidase (6PHBG), EC 3.2.1.86
   H2O + Salicin 6-phosphate -> D-Glucose 6-phosphate + 2-(Hydroxymethyl)phenol  (cytoplasm)
   Genes: DC74_3071 or DC74_3176

4. phosphoglucomutase (PGMT), EC 5.4.2.2, 5.4.2.5, 5.4.2.8
   D-Glucose 1-phosphate <-> D-Glucose 6-phosphate  (cytoplasm)
   Genes: SCO7443

5. alpha,alpha-trehalose-phosphate synthase (UDP-forming) (TRE6PS), EC 2.4.1.15
   UDPglucose + D-Glucose 6-phosphate -> UDP + alpha,alpha'-Trehalose 6-phosphate + H+  (cytoplasm)
   Genes: DC74_4781 or DC74_369

6. trehalose-phosphatase (TRE6PP), EC 3.1.3.12
   H2O + alpha,alpha'-Trehalose 6-phosphate -> Trehalose + Phosphate  (cytoplasm)
   Genes: DC74_4778

7. maltose trehalose isomerase (MTI), EC 5.4.99.16
   Trehalose <-> Maltose  (cytoplasm)
   Genes: DC74_7018 or DC74_6499 or DC74_5568 or DC74_2716 or DC74_2712

8. Amylomaltase (maltotriose) (AMALT1), EC 2.4.1.25
   Maltotriose + Maltose -> D-Glucose + Maltotetraose  (cytoplasm)
   Genes: DC74_3166

9. D-glucose O-acetyltransferase (GLCATr), EC 2.3.1.79
   Acetyl-CoA + D-Glucose <-> 6-Acetyl-D-glucose + CoA  (cytoplasm)
   Genes: DC74_7020

10. Amylomaltase (maltotetraose) (AMALT2), EC 2.4.1.25
   Maltotetraose + Maltose -> D-Glucose + Maltopentaose  (cytoplasm)
   Genes: DC74_3166

11. Amylomaltase (maltopentaose) (AMALT3), EC 2.4.1.25
   Maltose + Maltopentaose -> Maltohexaose + D-Glucose  (cytoplasm)
   Genes: DC74_3166

12. Amylomaltase (maltohexaose) (AMALT4), EC 2.4.1.25
   Maltohexaose + Maltose -> Maltoheptaose + D-Glucose  (cytoplasm)
   Genes: DC74_3166

13. Maltodextrin glucosidase (maltoheptaose) (MLTG5), EC 3.2.1.20
   H2O + Maltoheptaose -> Maltohexaose + D-Glucose  (cytoplasm)
   Genes: DC74_1681 or DC74_7018 or DC74_6499 or DC74_5568 or DC74_2716 or DC74_2712

14. Maltodextrin glucosidase (maltohexaose) (MLTG4), EC 3.2.1.20
   Maltohexaose + H2O -> D-Glucose + Maltopentaose  (cytoplasm)
   Genes: DC74_1681 or DC74_7018 or DC74_6499 or DC74_5568 or DC74_2716 or DC74_2712

15. Maltodextrin glucosidase (maltopentaose) (MLTG3), EC 3.2.1.20, 3.2.1.74
   H2O + Maltopentaose -> D-Glucose + Maltotetraose  (cytoplasm)
   Genes: DC74_1681 or DC74_7018 or DC74_6499 or DC74_5568 or DC74_2716 or DC74_2712

16. Maltodextrin glucosidase (maltotetraose) (MLTG2)
   H2O + Maltotetraose -> Maltotriose + D-Glucose  (cytoplasm)
   Genes: DC74_1681 or DC74_7018 or DC74_6499 or DC74_5568 or DC74_2716 or DC74_2712

17. Maltodextrin glucosidase (maltotriose) (MLTG1), EC 3.2.1.20
   H2O + Maltotriose -> Maltose + D-Glucose  (cytoplasm)
   Genes: DC74_1681 or DC74_7018 or DC74_6499 or DC74_5568 or DC74_2716 or DC74_2712

18. alpha-glucosidase (MALT), EC 3.2.1.20
   H2O + Maltose -> 2 D-Glucose  (cytoplasm)
   Genes: DC74_1681 or DC74_7018 or DC74_6499 or DC74_5568 or DC74_2716 or DC74_2712

19. maltose O-acetyltransferase (MALTATr), EC 2.3.1.79
   Acetyl-CoA + Maltose <-> CoA + Acetyl-maltose  (cytoplasm)
   Genes: DC74_7020

20. alpha-amylase (AAMYLe)
   1,4-alpha-D-glucan -> Maltohexaose  (extracellular)
   Genes: DC74_2710

21. Maltodextrin glucosidase (maltohexaose) (MLTG4e)
   Maltohexaose + H2O -> D-Glucose + Maltopentaose  (extracellular)
   Genes: SCO7019 or DC74_6944

22. Maltodextrin glucosidase (maltopentaose) (MLTG3e)
   Maltopentaose + H2O -> Maltotetraose + D-Glucose  (extracellular)
   Genes: SCO7019 or DC74_6944

23. Maltodextrin glucosidase (maltotetraose) (MLTG2e)
   Maltotetraose + H2O -> D-Glucose + Maltotriose  (extracellular)
   Genes: SCO7019 or DC74_6944

24. Maltodextrin glucosidase (maltotriose) (MLTG1e), EC 3.2.1.20
   H2O + Maltotriose -> D-Glucose + Maltose  (extracellular)
   Genes: SCO7019 or DC74_6944

25. N-acetylmuramate 6-phosphate hydrolase (ACM6PH), EC 4.2.1.126
   N-acetylmuramate 6-phosphate + H2O -> D-Lactate + N-Acetyl-D-glucosamine 6-phosphate  (cytoplasm)
   Genes: DC74_4791

26. N-acetylglucosamine-6-phosphate deacetylase (AGDC), EC 3.5.1.25
   H2O + N-Acetyl-D-glucosamine 6-phosphate -> Acetate + D-Glucosamine 6-phosphate  (cytoplasm)
   Genes: DC74_4774

27. glucosamine-6-phosphate deaminase (G6PDA), EC 3.5.99.6
   H2O + D-Glucosamine 6-phosphate -> D-Fructose 6-phosphate + Ammonium  (cytoplasm)
   Genes: DC74_5387

28. mannose-6-phosphate isomerase (MAN6PI), EC 5.3.1.8
   D-Mannose 6-phosphate <-> D-Fructose 6-phosphate  (cytoplasm)
   Genes: DC74_3456

29. adenosine hydrolase (ADNUC), EC 3.2.2.1, 3.2.2.7, 3.2.2.8
   H2O + Adenosine -> D-Ribose + Adenine  (cytoplasm)
   Genes: DC74_7480 or DC74_7040 or DC74_1627

30. ribokinase (RBK), EC 2.7.1.15
   ATP + D-Ribose -> H+ + ADP + alpha-D-Ribose 5-phosphate  (cytoplasm)
   Genes: DC74_2888

31. alcohol dehydrogenase (glycerol) (ALCD19), EC 1.1.1.21, 1.1.1.72
   H+ + NADH + D-Glyceraldehyde <-> NAD+ + Glycerol  (cytoplasm)
   Genes: DC74_3073 or DC74_2784 or DC74_1435 or DC74_409 or DC74_1379 or DC74_4413 or DC74_5425

32. alcohol dehydrogenase (glycerol, NADP) (ALCD19y), EC 1.1.1.2, 1.1.1.21, 1.1.1.372
   H+ + D-Glyceraldehyde + NADPH <-> Glycerol + NADP+  (cytoplasm)
   Genes: DC74_1435 or DC74_4413

33. Glycerol dehydrogenase (GLYCDx), EC 1.1.1.6
   NAD+ + Glycerol -> H+ + NADH + Dihydroxyacetone  (cytoplasm)
   Genes: DC74_6773

34. dihydroxyacetone kinase (DHAK), EC 2.7.1.29
   Dihydroxyacetone + ATP -> H+ + Dihydroxyacetone phosphate + ADP  (cytoplasm)
   Genes: DC74_5668

35. glycerol-3-phosphate dehydrogenase (NADP) (G3PD2), EC 1.1.1.94
   Glycerol 3-phosphate + NADP+ <-> H+ + NADPH + Dihydroxyacetone phosphate  (cytoplasm)
   Genes: DC74_5689

36. Tagatose-bisphosphate aldolase (TGBPA), EC 4.1.2.40
   D-Tagatose 1,6-biphosphate <-> Glyceraldehyde 3-phosphate + Dihydroxyacetone phosphate  (cytoplasm)
   Genes: SCO5848 and DC74_6729

37. glycerol kinase (GLYK), EC 2.7.1.30
   ATP + Glycerol -> Glycerol 3-phosphate + H+ + ADP  (cytoplasm)
   Genes: DC74_2130 or DC74_2130

38. aldehyde dehydrogenase (formaldehyde, NAD) (ALDD1), EC 1.2.1.46
   H2O + NAD+ + Formaldehyde -> 2 H+ + Formate + NADH  (cytoplasm)
   Genes: DC74_7950 or DC74_361

39. formate dehydrogenase (FDH), EC 1.2.1.2
   Formate + NAD+ -> NADH + CO2  (cytoplasm)
   Genes: DC74_2998 or DC74_2472

40. Formyl-CoA Transferase (FORCT), EC 2.8.3.16
   Oxalate + Formyl-CoA <-> Oxalyl-CoA + Formate  (cytoplasm)
   Genes: DC74_3662 or DC74_6548

41. Oxalyl-CoA decarboxylase (OXCDC), EC 4.1.1.8
   Oxalyl-CoA + H+ -> CO2 + Formyl-CoA  (cytoplasm)
   Genes: DC74_5641 or DC74_6549 or DC74_661 or DC74_7310

42. aldehyde dehydrogenase (phenylacetaldehyde, NAD) (ALDD19x)
   H2O + NAD+ + Phenylacetaldehyde -> 2 H+ + NADH + Phenylacetic acid  (cytoplasm)
   Genes: DC74_5778 or DC74_6832 or DC74_4549 or DC74_4886 or DC74_3708 or DC74_5761 or DC74_5766 or DC74_5986 or DC74_5090 or DC74_2802 or DC74_6698 or DC74_158 or DC74_2081 or DC74_7215 or DC74_6749 or DC74_2194 or DC74_7095 or DC74_5007 or DC74_68 or DC74_3210 or DC74_6069

43. phenylacetate-CoA ligase (PACCOAL), EC 6.2.1.30
   ATP + CoA + Phenylacetic acid -> Diphosphate + AMP + Phenylacetyl-CoA  (cytoplasm)
   Genes: DC74_1728

44. ring 1,2-phenylacetyl-CoA epoxidase (NADPH) (PACCOAE)
   H+ + O2 + Phenylacetyl-CoA + NADPH -> H2O + NADP+ + Ring 1,2-epoxyphenylacetyl-CoA  (cytoplasm)
   Genes: DC74_4166 and DC74_4167 and DC74_4168 and DC74_4169 and DC74_4170 and DC74_7443

45. ring 1,2-epoxyphenylacetyl-CoA isomerase (oxepin-CoA forming) (REPHACCOAI)
   Ring 1,2-epoxyphenylacetyl-CoA <-> 2-oxepin-2(3H)-ylideneacetyl-CoA  (cytoplasm)
   Genes: DC74_5288

46. allantoate amidohydrolase (ALLTAMH), EC 3.5.3.9
   2 H+ + 2 H2O + Allantoate -> CO2 + (-)-Ureidoglycolate + 2 Ammonium  (cytoplasm)
   Genes: DC74_3512

47. b-glucosidase (cellobiose) (BGLU)
   H2O + Cellobiose -> 2 D-Glucose  (cytoplasm)
   Genes: DC74_6992 or DC74_2885 or DC74_3064 or DC74_3064 or DC74_2885 or DC74_6992 or DC74_2885

48. Cytidine hydrolase (CYTDH), EC 3.2.2.3, 3.2.2.8
   H2O + Cytidine -> Cytosine + D-Ribose  (cytoplasm)
   Genes: DC74_7480 or DC74_7040 or DC74_1627

49. diacetylchitobiose hydrolase (DCH)
   H2O + N,N'-diacetylchitobiose -> 2 N-Acetyl-D-glucosamine  (cytoplasm)
   Genes: DC74_6992 or DC74_3232 or DC74_5386 or DC74_1317 or DC74_3257 or DC74_3384

50. 2-dehydro-3-deoxygluconokinase (DDGLK), EC 2.7.1.178, 2.7.1.45
   2-Dehydro-3-deoxy-D-gluconate + ATP -> 2-Dehydro-3-deoxy-D-gluconate 6-phosphate + H+ + ADP  (cytoplasm)
   Genes: DC74_7969 or DC74_5166 or DC74_7969 or DC74_5166

51. Deoxyribokinase (DRBK), EC 2.7.1.15
   Deoxyribose + ATP -> 2-Deoxy-D-ribose 5-phosphate + H+ + ADP  (cytoplasm)
   Genes: DC74_2888

52. deoxyribose-phosphate aldolase (DRPA), EC 4.1.2.4
   2-Deoxy-D-ribose 5-phosphate -> Acetaldehyde + Glyceraldehyde 3-phosphate  (cytoplasm)
   Genes: DC74_5091

53. aldehyde dehydrogenase (acetaldehyde, NAD) (ALDD2x), EC 1.2.1.3, 1.2.1.5
   H2O + NAD+ + Acetaldehyde -> 2 H+ + Acetate + NADH  (cytoplasm)
   Genes: DC74_5778 or DC74_6832 or DC74_4549 or DC74_4886 or DC74_3708 or DC74_5761 or DC74_5766 or DC74_5986 or DC74_5090 or DC74_2802 or DC74_6698 or DC74_158 or DC74_2081 or DC74_7215 or DC74_6749 or DC74_2194 or DC74_7095 or DC74_5007 or DC74_68 or DC74_3210 or DC74_6069 or DC74_5778 or DC74_5651 or DC74_6832 or DC74_4549 or DC74_4886 or DC74_3708 or DC74_5761 or DC74_5766 or DC74_5986 or DC74_5090 or DC74_2802 or DC74_6698 or DC74_158 or DC74_2081 or DC74_7215 or DC74_6749 or DC74_2194 or DC74_7095 or DC74_5007 or DC74_68 or DC74_3210 or DC74_6069 or DC74_5778 or DC74_6832 or DC74_4549 or DC74_4886 or DC74_3708 or DC74_5761 or DC74_5766 or DC74_5986 or DC74_5090 or DC74_2802 or DC74_6698 or DC74_158 or DC74_2081 or DC74_7215 or DC74_6749 or DC74_2194 or DC74_7095 or DC74_5007 or DC74_68 or DC74_3210 or DC74_6069

54. D(-)-tartrate dehydratase (DTARTD), EC 4.2.1.81
   D-tartrate -> H2O + Oxaloacetate  (cytoplasm)
   Genes: DC74_5215

55. fructose-1-phosphate kinase (FRUK), EC 2.7.1.56
   D-Fructose 1-phosphate + ATP -> D-Fructose 1,6-bisphosphate + ADP + H+  (cytoplasm)
   Genes: DC74_4773 or DC74_3666

56. galactonate dehydratase (GALCTND), EC 4.2.1.140, 4.2.1.6
   D-Galactonate -> 2-Dehydro-3-deoxy-D-galactonate + H2O  (cytoplasm)
   Genes: DC74_7970

57. glucarate dehydratase (GLCRD), EC 4.2.1.40
   D-Glucarate -> 5-Dehydro-4-deoxy-D-glucarate + H2O  (cytoplasm)
   Genes: DC74_3074

58. 5-dehydro-4-deoxyglucarate dehydratase (DHDGLCD)
   5-Dehydro-4-deoxy-D-glucarate + H+ -> H2O + CO2 + 2,5-Dioxopentanoate  (cytoplasm)
   Genes: DC74_2380

59. D-Glyceraldehyde dehydrogenase (GLYALDDr), EC 1.2.1.3
   D-Glyceraldehyde + H2O + NAD+ <-> 2 H+ + (R)-Glycerate + NADH  (cytoplasm)
   Genes: DC74_5778 or DC74_6832 or DC74_4549 or DC74_4886 or DC74_3708 or DC74_5761 or DC74_5766 or DC74_5986 or DC74_5090 or DC74_2802 or DC74_6698 or DC74_158 or DC74_2081 or DC74_7215 or DC74_6749 or DC74_2194 or DC74_7095 or DC74_5007 or DC74_68 or DC74_3210 or DC74_6069 or DC74_5778 or DC74_5651 or DC74_6832 or DC74_4549 or DC74_4886 or DC74_3708 or DC74_5761 or DC74_5766 or DC74_5986 or DC74_5090 or DC74_2802 or DC74_6698 or DC74_158 or DC74_2081 or DC74_7215 or DC74_6749 or DC74_2194 or DC74_7095 or DC74_5007 or DC74_68 or DC74_3210 or DC74_6069 or DC74_5778 or DC74_6832 or DC74_4549 or DC74_4886 or DC74_3708 or DC74_5761 or DC74_5766 or DC74_5986 or DC74_5090 or DC74_2802 or DC74_6698 or DC74_158 or DC74_2081 or DC74_7215 or DC74_6749 or DC74_2194 or DC74_7095 or DC74_5007 or DC74_68 or DC74_3210 or DC74_6069

60. tartronate semialdehyde reductase (TRSARr), EC 1.1.1, 1.1.1.60
   2-Hydroxy-3-oxopropanoate + NADH + H+ <-> (R)-Glycerate + NAD+  (cytoplasm)
   Genes: DC74_868 or DC74_7312 or DC74_5989 or DC74_6394 or DC74_4891

61. Glycolate oxidase (GLYCTO1), EC 1.1.3.15
   O2 + Glycolate -> Glyoxylate + Hydrogen peroxide  (cytoplasm)
   Genes: DC74_3368

62. Glycolate oxidase (GLYCTO3)
   Menaquinone 9 + Glycolate -> Glyoxylate + Menaquinol 9  (cytoplasm)
   Genes: DC74_3368

63. hydroxypyruvate isomerase (HPYRI), EC 5.3.1.22
   Hydroxypyruvate <-> 2-Hydroxy-3-oxopropanoate  (cytoplasm)
   Genes: DC74_6395 or DC74_7311

64. L-idonate 5-dehydrogenase (IDOND), EC 1.1.1.264, 1.1.1.366
   5-Dehydro-D-gluconate + H+ + NADH <-> NAD+ + L-Idonate  (cytoplasm)
   Genes: DC74_2430 or DC74_7742 or DC74_6637

65. L-idonate 5-dehydrogenase (NADP) (IDOND2), EC 1.1.1.264
   H+ + 5-Dehydro-D-gluconate + NADPH -> L-Idonate + NADP+  (cytoplasm)
   Genes: DC74_2430 or DC74_7742 or DC74_6637

66. b-galactosidase (LACZ), EC 3.2.1.108, 3.2.1.23
   Lactose + H2O -> D-Galactose + D-Glucose  (cytoplasm)
   Genes: SCO0766 or SCO3479 or DC74_3577 or SCO6457 or DC74_3577

67. galactokinase (GALKr), EC 2.7.1.6
   D-Galactose + ATP <-> ADP + H+ + alpha-D-Galactose 1-phosphate  (cytoplasm)
   Genes: DC74_3578

68. UDPglucose--hexose-1-phosphate uridylyltransferase (UGLT), EC 2.7.7.12
   UDPglucose + alpha-D-Galactose 1-phosphate <-> D-Glucose 1-phosphate + UDPgalactose  (cytoplasm)
   Genes: DC74_3580

69. UDPglucose 4-epimerase (UDPG4E), EC 5.1.3.2
   UDPglucose <-> UDPgalactose  (cytoplasm)
   Genes: DC74_3420 or DC74_3579 or DC74_3972

70. lactaldehyde dehydrogenase (LCADi), EC 1.2.1.22
   L-Lactaldehyde + H2O + NAD+ -> L-Lactate + 2 H+ + NADH  (cytoplasm)
   Genes: DC74_5778 or DC74_6832 or DC74_4549 or DC74_4886 or DC74_3708 or DC74_5761 or DC74_5766 or DC74_5986 or DC74_5090 or DC74_2802 or DC74_6698 or DC74_158 or DC74_2081 or DC74_7215 or DC74_6749 or DC74_2194 or DC74_7095 or DC74_5007 or DC74_68 or DC74_3210 or DC74_6069

71. Maltodextrin glucosidase (maltoheptaose) (MLTG5e)
   Maltoheptaose + H2O -> Maltohexaose + D-Glucose  (extracellular)
   Genes: SCO7019 or DC74_6944

72. 3-oxo-5,6-dehydrosuberyl-CoA thiolase (OXDHCOAT), EC 2.3.1.223
   CoA + 3-oxo-5,6-dehydrosuberyl-CoA -> Acetyl-CoA + 2,3-dehydroadipyl-CoA  (cytoplasm)
   Genes: (DC74_5288 and DC74_3526 and DC74_6063 and DC74_2809 and DC74_5533 and DC74_6070 and DC74_6741 and DC74_7430) or DC74_3526 or DC74_6063 or DC74_2809 or DC74_5533 or DC74_6070 or DC74_6741 or DC74_7430 or DC74_3526 or DC74_6063 or DC74_2809 or DC74_5533 or DC74_6070 or DC74_6741 or DC74_7430

73. 2,3-dehydroadipyl-CoA hydratase (DHACOAH), EC 4.2.1.17
   H2O + 2,3-dehydroadipyl-CoA <-> (3S)-3-Hydroxyadipyl-CoA  (cytoplasm)
   Genes: DC74_2044 or DC74_4161 or DC74_6489 or DC74_6742 or DC74_8036 or DC74_5521 or DC74_6062

74. 3-hydroxyadipyl-CoA dehydrogenase (NAD+) (HADPCOADH3), EC 1.1.1.157, 1.1.1.35
   (3S)-3-Hydroxyadipyl-CoA + NAD+ <-> H+ + NADH + 3-Oxoadipyl-CoA  (cytoplasm)
   Genes: DC74_2044 or DC74_4161 or DC74_6489 or DC74_6742 or DC74_1043 or DC74_8036 or DC74_5521 or DC74_2044 or DC74_4161 or DC74_6489 or DC74_6742 or DC74_1043 or DC74_8036 or DC74_5521 or DC74_6062

75. 3-oxoadipyl-CoA thiolase (3OXCOAT), EC 2.3.1.16, 2.3.1.174
   CoA + 3-Oxoadipyl-CoA -> Succinyl-CoA + Acetyl-CoA  (cytoplasm)
   Genes: DC74_3526 or DC74_6063 or DC74_2809 or DC74_5533 or DC74_6070 or DC74_6741 or DC74_7430 or DC74_3526 or DC74_6063 or DC74_2809 or DC74_5533 or DC74_6070 or DC74_6741 or DC74_7430

76. Phosphofructokinase (PFK_2), EC 2.7.1.11, 2.7.1.144, 2.7.1.56
   D-Tagatose 6-phosphate + ATP -> D-Tagatose 1,6-biphosphate + H+ + ADP  (cytoplasm)
   Genes: DC74_2604 or DC74_7288 or DC74_5558 or DC74_2604 or DC74_7288 or DC74_5558

77. phosphomannomutase (PMANM), EC 5.4.2.8
   D-Mannose 1-phosphate <-> D-Mannose 6-phosphate  (cytoplasm)
   Genes: DC74_3459 or DC74_1675 or DC74_3468

78. sucrose hydrolyzing enzyme (SUCR), EC 2.4.1.10, 2.4.1.4, 2.4.1.9
   H2O + Sucrose -> D-Fructose + D-Glucose  (cytoplasm)
   Genes: DC74_1681 or DC74_7018 or DC74_6499 or DC74_5568 or DC74_2716 or DC74_2712

79. hexokinase (D-fructose:ATP) (HEX7), EC 2.7.1.1, 2.7.1.4
   ATP + D-Fructose -> D-Fructose 6-phosphate + ADP + H+  (cytoplasm)
   Genes: DC74_2432

80. Taurine dioxygenase (TAUDO), EC 1.14.11.17
   Taurine + 2-Oxoglutarate + O2 -> Sulfite + Aminoacetaldehyde + H+ + CO2 + Succinate  (cytoplasm)
   Genes: DC74_931 or DC74_3027

81. Uridine hydrolase (URIH), EC 3.2.2.3
   Uridine + H2O -> D-Ribose + Uracil  (cytoplasm)
   Genes: DC74_7480 or DC74_7040 or DC74_1627

82. xylulokinase (XYLK), EC 2.7.1.17
   D-Xylulose + ATP -> H+ + ADP + D-Xylulose 5-phosphate  (cytoplasm)
   Genes: DC74_6912 or DC74_7741 or DC74_2991

83. acetyl-CoA synthase (propionate) (ACS2), EC 6.2.1.17
   Propionate (n-C3:0) + ATP + CoA -> Diphosphate + AMP + Propanoyl-CoA  (cytoplasm)
   Genes: DC74_1191 or DC74_4493 or DC74_5984 or DC74_1680

84. Phosphate acetyltransferase (PTA2), EC 2.3.1.222, 2.3.1.8
   Propanoyl-CoA + Phosphate -> CoA + Propanoyl phosphate  (cytoplasm)
   Genes: DC74_5557

85. Propionate kinase (PPAKr), EC 2.7.2.15
   Propanoyl phosphate + ADP <-> ATP + Propionate (n-C3:0)  (cytoplasm)
   Genes: DC74_5556